One subsystem of 282402.5 (emmamglass/ProbioticsAndWomensHealth), a genome-scale metabolic model of Prevotella multiformis: 8 reactions and 8 genes.
The model file names no subsystems; reactions are grouped by the subsystem or pathway that their identifiers have in BiGG, VMH, KEGG or MetaCyc, so a group may be only a fragment of its pathway.
Identifiers like rch:RUM_09930 are KEGG genes, often of other species, which seem to stand in for this genome's matching genes.

1. ATP:acetate adenylyltransferase, EC 6.2.1.1
   Acetate + ATP -> Acetyl adenylate + PPi  (cytosol)
   Genes: rch:RUM_09930 or pdn:HMPREF9137_0471

2. Acetyl Adenylate:Coa Acetyltransferase, EC 6.2.1.1
   CoA + Acetyl adenylate <-> AMP + Acetyl-CoA + H+  (cytosol)
   Genes: rch:RUM_09930 or pdn:HMPREF9137_0471

3. Malate Dehydrogenase (Oxaloacetate Decarboxylating) (Nadp+), EC 1.1.1.40
   NADP + L-Malate <-> NADPH + CO2 + Pyruvate  (cytosol)
   Genes: pdn:HMPREF9137_0167

4. NTP:pyruvate O2-phosphotransferase, EC 2.7.1.40
   NTP + Pyruvate <-> NDP + Phosphoenolpyruvate + H+  (cytosol)
   Genes: pdn:HMPREF9137_0096

5. Ppdk, EC 2.7.9.1
   ATP + Phosphate + Pyruvate -> PPi + AMP + Phosphoenolpyruvate + 2 H+  (cytosol)
   Genes: pdn:HMPREF9137_2300

6. ATP:pyruvate, water phosphotransferase, EC 2.7.9.2
   H2O + ATP + Pyruvate -> Phosphate + AMP + Phosphoenolpyruvate + 3 H+  (cytosol)
   Genes: tte:TTE0164

7. D-Lactate Dehydrogenase, EC 1.1.1.28
   NAD + D-Lactate <-> NADH + Pyruvate + H+  (cytosol)
   Genes: pdn:HMPREF9137_1541

8. Glyoxalase Ii, EC 3.1.2.6
   (R)-S-Lactoylglutathione + H2O <-> D-Lactate + GSH + H+  (cytosol)
   Genes: pdn:HMPREF9137_2380

Genes: rch:RUM_09930, pdn:HMPREF9137_0471, pdn:HMPREF9137_0096, pdn:HMPREF9137_2300, pdn:HMPREF9137_0167, tte:TTE0164, pdn:HMPREF9137_2380, pdn:HMPREF9137_1541

Subsystem: Pyruvate metabolism